Transport in an organism or community that the file does not name
Subsystem of SRR9275158.asm1 (Gibbons-Lab/2021_microbiome_course_data), a genome-scale metabolic model of an organism or community that the file does not name. It holds 138 reactions and 88 genes.
The model file names no subsystems; reactions are grouped by the subsystem or pathway that their identifiers have in BiGG, VMH, KEGG or MetaCyc, so a group may be only a fragment of its pathway.

1. 2 Phosphoglycolate transport inout via proton symport
   2-Phosphoglycolate [extracellular space] + H+ [extracellular space] <=> 2-Phosphoglycolate [cytosol] + H+ [cytosol]

2. 3  AMP transport inout via proton symport
   3 AMP [extracellular space] + H+ [extracellular space] => 3 AMP [cytosol] + H+ [cytosol]

3. 3  CMP transport in via proton symport
   3 CMP [extracellular space] + H+ [extracellular space] => 3 CMP [cytosol] + H+ [cytosol]

4. 3 methylbutanoic acid transport H symport
   3 methylbutanoic acid [cytosol] + H+ [cytosol] <=> 3 methylbutanoic acid [extracellular space] + H+ [extracellular space]

5. 3  UMP transport in via proton symport
   3 UMP [extracellular space] + H+ [extracellular space] => 3 UMP [cytosol] + H+ [cytosol]

6. Trans-4-Hydroxy-L-proline transport (transport mechanism unknown - evidence from biolog data)
   Trans 4 Hydroxy L proline [extracellular space] <=> Trans 4 Hydroxy L proline [cytosol]

7. L-alanine transport via ABC system
   L-Alanine [extracellular space] + ATP [cytosol] + H2O [cytosol] => ADP [cytosol] + L-Alanine [cytosol] + H+ [cytosol] + Phosphate [cytosol]
   Genes: k141_118_82 or k141_118_84 or k141_127_22 or k141_139_58

8. L-arabinose transport via proton symport
   L-Arabinose [extracellular space] + H+ [extracellular space] => L-Arabinose [cytosol] + H+ [cytosol]
   Genes: k141_16_29 or k141_173_20

9. L asparagine reversible transport via proton symport
   L-Asparagine [extracellular space] + H+ [extracellular space] => L-Asparagine [cytosol] + H+ [cytosol]
   Genes: k141_98_115

10. Arsenate transporter
   Arsenate [cytosol] => Arsenate [extracellular space]

11. L-aspartate transport via ABC system, EC 3.6.3.21
   L-Aspartate [extracellular space] + ATP [cytosol] + H2O [cytosol] => ADP [cytosol] + L-Aspartate [cytosol] + H+ [cytosol] + Phosphate [cytosol]
   Genes: k141_118_84 or k141_127_22 or k141_139_58 or k141_70_54

12. L aspartate reversible transport via proton symport
   L-Aspartate [extracellular space] + H+ [extracellular space] => L-Aspartate [cytosol] + H+ [cytosol]
   Genes: k141_98_115

13. Biotin ABC transporter
   ATP [cytosol] + Biotin [extracellular space] + H2O [cytosol] => ADP [cytosol] + Biotin [cytosol] + H+ [cytosol] + Phosphate [cytosol]
   Genes: k141_166_8 and k141_98_77

14. Calcium efflux  via ABC system, EC 3.6.3.8
   ATP [cytosol] + Calcium [cytosol] + H2O [cytosol] => ADP [cytosol] + Calcium [extracellular space] + H+ [cytosol] + Phosphate [cytosol]
   Genes: k141_45_1

15. Cadmium transport out via ABC system, EC 3.6.3.3, 3.6.3.46
   ATP [cytosol] + Cadmium [cytosol] + H2O [cytosol] => ADP [cytosol] + Cadmium [extracellular space] + H+ [cytosol] + Phosphate [cytosol]
   Genes: k141_162_59 or k141_57_20

16. Choline sulfate transport in via ABC system
   ATP [cytosol] + Choline sulfate [extracellular space] + H2O [cytosol] => ADP [cytosol] + Choline sulfate [cytosol] + H+ [cytosol] + Phosphate [cytosol]
   Genes: k141_132_34

17. L-carnitine transport via ABC system
   ATP [cytosol] + L-Carnitine [extracellular space] + H2O [cytosol] => ADP [cytosol] + L-Carnitine [cytosol] + H+ [cytosol] + Phosphate [cytosol]
   Genes: k141_132_34

18. Chromate transport out via proton antiport
   Chromate [cytosol] + H+ [extracellular space] => Chromate [extracellular space] + H+ [cytosol]
   Genes: k141_115_12

19. L-cysteine transport via ABC system, EC 3.6.3.21
   ATP [cytosol] + L-Cysteine [extracellular space] + H2O [cytosol] => ADP [cytosol] + L-Cysteine [cytosol] + H+ [cytosol] + Phosphate [cytosol]
   Genes: k141_118_84 or k141_127_22 or k141_139_58 or k141_70_54

20. Major Facilitator(MFS) TCDB:2.A.1.14.6
   Chloride [extracellular space] <=> Chloride [cytosol]
   Genes: k141_16_18

21. D-alanine transport via proton symport
   D-Alanine [extracellular space] + H+ [extracellular space] => D-Alanine [cytosol] + H+ [cytosol]
   Genes: k141_139_7

22. Dodecanoate transport via proton symport
   Dodecanoate (n-C12:0) [periplasm] + H+ [periplasm] => Dodecanoate (n-C12:0) [cytosol] + H+ [cytosol]

23. 5-Deoxy-D-ribose transport by diffusion
   5'-deoxyribose [cytosol] => 5'-deoxyribose [extracellular space]

24. D-serine transport via proton symport
   H+ [extracellular space] + D-Serine [extracellular space] => H+ [cytosol] + D-Serine [cytosol]
   Genes: k141_139_7

25. 1-deoxy-d-xyluose transport
   1-deoxy-D-xylulose [extracellular space] <=> 1-deoxy-D-xylulose [periplasm]

26. Iron (II) transport via ABC system
   ATP [cytosol] + Fe2+ [extracellular space] + H2O [cytosol] => ADP [cytosol] + Fe2+ [cytosol] + H+ [cytosol] + Phosphate [cytosol]
   Genes: k141_167_24 or k141_181_3

27. Iron (III) transport via ABC system, EC 3.6.3.30
   ATP [cytosol] + Iron (Fe3+) [extracellular space] + H2O [cytosol] => ADP [cytosol] + Iron (Fe3+) [cytosol] + H+ [cytosol] + Phosphate [cytosol]
   Genes: k141_139_37 or k141_139_38 or k141_167_24 or k141_30_3 or k141_50_70 or (k141_139_37 and k141_167_24)

28. Iron  III  dicitrate transport via ABC system
   ATP [cytosol] + 2 Citrate [extracellular space] + Iron (Fe3+) [extracellular space] + H2O [cytosol] => ADP [cytosol] + 2 Citrate [cytosol] + Iron (Fe3+) [cytosol] + H+ [cytosol] + Phosphate [cytosol]
   Genes: k141_139_38 or k141_181_51 or k141_98_36 or k141_98_56 or (k141_139_38 and k141_167_25) or (k141_167_25 and k141_181_51) or (k141_167_25 and k141_95_4)

29. D-fructose transport in via proton symport (periplasm)
   D-Fructose [periplasm] + H+ [periplasm] => D-Fructose [cytosol] + H+ [cytosol]
   Genes: k141_108_58

30. Galactarate transport in via proton symport
   D Galactarate [extracellular space] + H+ [extracellular space] => D Galactarate [cytosol] + H+ [cytosol]
   Genes: k141_96_11

31. Galactomannan transport via ABC system
   ATP [cytosol] + Galactomannan(n=4 repeat units mannose, alpha-1,4 man) [extracellular space] + H2O [cytosol] => ADP [cytosol] + Galactomannan(n=4 repeat units mannose, alpha-1,4 man) [cytosol] + H+ [cytosol] + Phosphate [cytosol]
   Genes: k141_118_84

32. Galactomannan transport via ABC system
   ATP [cytosol] + Galactomannan(n=6 repeat units mannose, alpha-1,4 man) [extracellular space] + H2O [cytosol] => ADP [cytosol] + Galactomannan(n=6 repeat units mannose, alpha-1,4 man) [cytosol] + H+ [cytosol] + Phosphate [cytosol]
   Genes: k141_118_84

33. Galactitol transport via PEP:Pyr PTS
   Galactitol [extracellular space] + Phosphoenolpyruvate [cytosol] => Galactitol 1-phosphate [cytosol] + Pyruvate [cytosol]
   Genes: k141_96_13

34. D-galacturonate transport via proton symport, reversible
   D-Galacturonate [extracellular space] + H+ [extracellular space] => D-Galacturonate [cytosol] + H+ [cytosol]
   Genes: k141_96_11

35. D galactose transport in via proton symport
   D-Galactose [extracellular space] + H+ [extracellular space] => D-Galactose [cytosol] + H+ [cytosol]
   Genes: k141_173_20 or k141_76_4

36. Glucomannan transport via ABC system
   ATP [cytosol] + Glucomannan (n=4 repeat units, glc beta-1,4 man) [extracellular space] + H2O [cytosol] => ADP [cytosol] + Glucomannan (n=4 repeat units, glc beta-1,4 man) [cytosol] + H+ [cytosol] + Phosphate [cytosol]
   Genes: k141_118_84

37. Glucomannan transport via ABC system
   ATP [cytosol] + Glucomannan (n=6 repeat units, glc beta-1,4 man) [extracellular space] + H2O [cytosol] => ADP [cytosol] + Glucomannan (n=6 repeat units, glc beta-1,4 man) [cytosol] + H+ [cytosol] + Phosphate [cytosol]
   Genes: k141_118_84

38. D-glucuronate transport via proton symport, reversible
   D-Glucuronate [extracellular space] + H+ [extracellular space] => D-Glucuronate [cytosol] + H+ [cytosol]
   Genes: k141_96_11

39. L-glutamine transport via ABC system, EC 3.6.3.21
   ATP [cytosol] + L-Glutamine [extracellular space] + H2O [cytosol] => ADP [cytosol] + L-Glutamine [cytosol] + H+ [cytosol] + Phosphate [cytosol]
   Genes: k141_118_84 or k141_127_22 or k141_139_58 or k141_53_11 or k141_70_54

40. Glucan transport via ATP transporter
   ATP [cytosol] + Beta-1,3/1,4-glucan (Barley, n=6, Glc beta1->3,4 Glc) [extracellular space] + H2O [cytosol] => ADP [cytosol] + Beta-1,3/1,4-glucan (Barley, n=6, Glc beta1->3,4 Glc) [cytosol] + H+ [cytosol] + Phosphate [cytosol]

41. Glucan transport via ATP transporter
   ATP [cytosol] + Beta-1,3/1,4-glucan (Barley, n=4, Glc beta1->3,4 Glc) [extracellular space] + H2O [cytosol] => ADP [cytosol] + Beta-1,3/1,4-glucan (Barley, n=4, Glc beta1->3,4 Glc) [cytosol] + H+ [cytosol] + Phosphate [cytosol]

42. L-glutamate transport via ABC system, EC 3.6.3.21
   ATP [cytosol] + L-Glutamate [extracellular space] + H2O [cytosol] => ADP [cytosol] + L-Glutamate [cytosol] + H+ [cytosol] + Phosphate [cytosol]
   Genes: k141_118_84 or k141_127_22 or k141_139_58 or k141_24_23 or k141_70_54

43. Glycine betaine transport via ABC system
   ATP [cytosol] + Glycine betaine [extracellular space] + H2O [cytosol] => ADP [cytosol] + Glycine betaine [cytosol] + H+ [cytosol] + Phosphate [cytosol]
   Genes: k141_132_34 or (k141_132_33 and k141_132_34) or (k141_129_11 and k141_132_33 and k141_132_34) or (k141_132_32 and k141_132_33 and k141_132_34)

44. Glycine transport via ABC system
   ATP [cytosol] + Glycine [periplasm] + H2O [cytosol] => ADP [cytosol] + Glycine [cytosol] + H+ [cytosol] + Phosphate [cytosol]
   Genes: k141_118_82 or k141_118_84

45. Glutathione transport
   ATP [cytosol] + Reduced glutathione [extracellular space] + H2O [cytosol] => ADP [cytosol] + Reduced glutathione [cytosol] + H+ [cytosol] + Phosphate [cytosol]
   Genes: k141_70_54

46. H2s transport (diffusion)
   Hydrogen sulfide [cytosol] <=> Hydrogen sulfide [extracellular space]
   Genes: none (spontaneous)

47. Hexadecanoate transport via proton symport
   H+ [periplasm] + Hexadecanoate (n-C16:0) [periplasm] => H+ [cytosol] + Hexadecanoate (n-C16:0) [cytosol]

48. Heme transport via ABC system, EC 3.6.3.41
   ATP [cytosol] + H2O [cytosol] + Protoheme [extracellular space] => ADP [cytosol] + H+ [cytosol] + Protoheme [cytosol] + Phosphate [cytosol]
   Genes: k141_50_123

49. Hexanesulfonate transport via ABC system
   ATP [cytosol] + H2O [cytosol] + Hexanesulfonate [extracellular space] => ADP [cytosol] + H+ [cytosol] + Hexanesulfonate [cytosol] + Phosphate [cytosol]
   Genes: k141_98_77

50. L-histidine transport via ABC system, EC 3.6.3.21
   ATP [cytosol] + H2O [cytosol] + L-Histidine [extracellular space] => ADP [cytosol] + H+ [cytosol] + L-Histidine [cytosol] + Phosphate [cytosol]
   Genes: k141_118_84 or k141_127_22 or k141_139_58

51. Hydroxymethl pyrimidine phosphate ABC transport
   4-Amino-5-hydroxymethyl-2-methylpyrimidine [extracellular space] + ATP [cytosol] + H2O [cytosol] => 4-Amino-5-hydroxymethyl-2-methylpyrimidine [cytosol] + ADP [cytosol] + H+ [cytosol] + Phosphate [cytosol]
   Genes: k141_115_15 or k141_181_51

52. Na+/succinate symporter
   Sodium [extracellular space] + Succinate [extracellular space] => Sodium [cytosol] + Succinate [cytosol]
   Genes: k141_126_72

53. L-isoleucine transport via ABC system
   ATP [cytosol] + H2O [cytosol] + L-Isoleucine [extracellular space] => ADP [cytosol] + H+ [cytosol] + L-Isoleucine [cytosol] + Phosphate [cytosol]
   Genes: k141_118_82 or k141_118_84 or k141_127_22 or k141_139_58

54. Inositol transport in via proton symport
   H+ [extracellular space] + Myo-Inositol [extracellular space] => H+ [cytosol] + Myo-Inositol [cytosol]
   Genes: k141_108_58 or k141_173_20

55. Cysteate transport via ABC system
   L-Cysteate [extracellular space] + ATP [cytosol] + H2O [cytosol] => L-Cysteate [cytosol] + ADP [cytosol] + H+ [cytosol] + Phosphate [cytosol]
   Genes: k141_98_77

56. L-leucine transport via ABC system
   ATP [cytosol] + H2O [cytosol] + L-Leucine [extracellular space] => ADP [cytosol] + H+ [cytosol] + L-Leucine [cytosol] + Phosphate [cytosol]
   Genes: k141_118_82 or k141_118_84 or k141_127_22 or k141_139_58

57. L leucine reversible transport via proton symport
   H+ [extracellular space] + L-Leucine [extracellular space] => H+ [cytosol] + L-Leucine [cytosol]
   Genes: k141_82_10

58. Laminoribiose transport via ABC-transporter
   ATP [cytosol] + H2O [cytosol] + Laminaribiose [extracellular space] => ADP [cytosol] + H+ [cytosol] + Laminaribiose [cytosol] + Phosphate [cytosol]

59. MALTHPabc
   ATP [cytosol] + H2O [cytosol] + Maltoheptaose [extracellular space] => ADP [cytosol] + H+ [cytosol] + Maltoheptaose [cytosol] + Phosphate [cytosol]

60. D-Malate transport (transport mechanism unknown - evidence from biolog data)
   D-Malate [extracellular space] <=> D-Malate [cytosol]

61. L malate reversible transport via proton symport
   H+ [extracellular space] + L-Malate [extracellular space] => H+ [cytosol] + L-Malate [cytosol]
   Genes: k141_98_115

62. Namalate symporter
   L-Malate [extracellular space] + Sodium [extracellular space] => L-Malate [cytosol] + Sodium [cytosol]
   Genes: k141_126_72

63. Mannotetraose transport via ABC transporter
   ATP [cytosol] + H2O [cytosol] + Mannotetraose [extracellular space] => ADP [cytosol] + H+ [cytosol] + Mannotetraose [cytosol] + Phosphate [cytosol]

64. L methionine R oxide transport via ABC system
   ATP [cytosol] + H2O [cytosol] + L methionine R oxide [extracellular space] => ADP [cytosol] + H+ [cytosol] + L methionine R oxide [cytosol] + Phosphate [cytosol]
   Genes: k141_132_34 or k141_136_41

65. L methionine S oxide transport via ABC system
   ATP [cytosol] + H2O [cytosol] + L Methionine S oxide [extracellular space] => ADP [cytosol] + H+ [cytosol] + L Methionine S oxide [cytosol] + Phosphate [cytosol]
   Genes: k141_132_34 or k141_136_41

66. L-methionine transport via ABC system
   ATP [cytosol] + H2O [cytosol] + L-Methionine [extracellular space] => ADP [cytosol] + H+ [cytosol] + L-Methionine [cytosol] + Phosphate [cytosol]
   Genes: k141_118_84 or k141_127_22 or k141_132_34 or k141_136_41 or k141_139_58 or k141_144_31

67. Na+/fumarate symporter
   Fumarate [extracellular space] + Sodium [extracellular space] => Fumarate [cytosol] + Sodium [cytosol]
   Genes: k141_126_72

68. Methanesulfonate transport via ABC system
   ATP [cytosol] + H2O [cytosol] + Methanesulfonate [extracellular space] => ADP [cytosol] + H+ [cytosol] + Methanesulfonate [cytosol] + Phosphate [cytosol]
   Genes: k141_98_77

69. NADH: quinone oxidoreductas, NQR-type
   4 H+ [cytosol] + Sodium [cytosol] + NADH [cytosol] + Ubiquinone-8 [cytosol] => 3 H+ [periplasm] + Sodium [periplasm] + NAD+ [cytosol] + Ubiquinol-8 [cytosol]
   Genes: k141_132_66 and k141_132_67 and k141_132_68 and k141_132_70

70. Potassium/sodium symport system (periplasm)
   Potassium [periplasm] + Sodium [periplasm] => Potassium [cytosol] + Sodium [cytosol]
   Genes: k141_126_87

71. Potassium transport via uniport (facilitated diffusion)
   Potassium [extracellular space] <=> Potassium [cytosol]
   Genes: k141_3_31

72. NAKtr
   Potassium [cytosol] + Sodium [extracellular space] => Potassium [extracellular space] + Sodium [cytosol]
   Genes: k141_142_11

73. Potassium ABC transporter, EC 3.6.3.10, 3.6.3.12
   ATP [cytosol] + H2O [cytosol] + Potassium [extracellular space] => ADP [cytosol] + H+ [cytosol] + Potassium [cytosol] + Phosphate [cytosol]
   Genes: k141_118_59 or k141_132_38 or k141_132_39 or (k141_132_38 and k141_132_39) or (k141_132_38 and k141_132_39 and k141_132_40)

74. Sodium proton antiporter (H:NA is 2)
   2 H+ [extracellular space] + Sodium [cytosol] => 2 H+ [cytosol] + Sodium [extracellular space]
   Genes: k141_107_8 or k141_70_65 or (k141_107_7 and k141_107_8) or (k141_21_23 and k141_70_65)

75. Ammonia ireversible transport (periplasm)
   H+ [periplasm] + Ammonium [periplasm] => H+ [cytosol] + Ammonium [cytosol]
   Genes: k141_29_7

76. Octadecanoate transport via proton symport
   H+ [periplasm] + Octadecanoate (n-C18:0) [periplasm] => H+ [cytosol] + Octadecanoate (n-C18:0) [cytosol]

77. Octadecenoate transport via proton symport
   H+ [periplasm] + Octadecenoate (n-C18:1) [periplasm] => H+ [cytosol] + Octadecenoate (n-C18:1) [cytosol]

78. PIMEtr
   Pimelate [extracellular space] => Pimelate [cytosol]

79. Phosphate transport via ABC system, EC 3.6.3.27
   ATP [cytosol] + H2O [cytosol] + Phosphate [extracellular space] => ADP [cytosol] + H+ [cytosol] + 2 Phosphate [cytosol]
   Genes: k141_177_29 or k141_177_30 or k141_177_31 or k141_98_34 or (k141_177_29 and k141_177_30) or (k141_177_29 and k141_177_31) or (k141_177_29 and k141_177_30 and k141_177_31) or (k141_177_29 and k141_177_31 and k141_177_32) or (k141_177_29 and k141_177_30 and k141_177_31 and k141_177_32)

80. Phosphate transport in/out via three Na+ symporter
   3 Sodium [extracellular space] + Phosphate [extracellular space] => 3 Sodium [cytosol] + Phosphate [cytosol]
   Genes: k141_101_34

81. Inorganic diphosphatase (sodium translocation)
   H2O [cytosol] + Sodium [cytosol] + Diphosphate [cytosol] => H+ [cytosol] + Sodium [extracellular space] + 2 Phosphate [cytosol]
   Genes: k141_176_61

82. Diphosphate transport in via ABC system
   ATP [cytosol] + H2O [cytosol] + Diphosphate [extracellular space] => ADP [cytosol] + H+ [cytosol] + Phosphate [cytosol] + Diphosphate [cytosol]
   Genes: k141_177_29 and k141_177_31 and k141_177_32

83. Diphosphate transporter,
   H+ [extracellular space] + Diphosphate [extracellular space] => H+ [cytosol] + Diphosphate [cytosol]
   Genes: k141_98_34

84. L-proline transport via ABC system
   ATP [cytosol] + H2O [cytosol] + L-Proline [extracellular space] => ADP [cytosol] + H+ [cytosol] + Phosphate [cytosol] + L-Proline [cytosol]
   Genes: k141_118_84 or k141_127_22 or k141_132_34 or k141_139_58 or k141_50_70 or (k141_132_33 and k141_132_34) or (k141_132_32 and k141_132_33 and k141_132_34)

85. Putrescine transport via ABC system, EC 3.6.3.31
   ATP [cytosol] + H2O [cytosol] + Putrescine [extracellular space] => ADP [cytosol] + H+ [cytosol] + Phosphate [cytosol] + Putrescine [cytosol]
   Genes: k141_30_3 or (k141_30_3 and k141_30_4 and k141_30_5) or (k141_30_3 and k141_30_5 and k141_30_6) or (k141_30_3 and k141_30_4 and k141_30_5 and k141_30_6)

86. Raffinose transport in via proton symport
   H+ [extracellular space] + Raffinose [extracellular space] => H+ [cytosol] + Raffinose [cytosol]

87. Riboflavin transport in via proton symport
   H+ [extracellular space] + Riboflavin C17H20N4O6 [extracellular space] => H+ [cytosol] + Riboflavin C17H20N4O6 [cytosol]
   Genes: k141_166_8 and k141_98_77

88. SALCt
   Salicylate [extracellular space] <=> Salicylate [cytosol]

89. L-serine transport via ABC system (periplasm)
   ATP [cytosol] + H2O [cytosol] + L-Serine [periplasm] => ADP [cytosol] + H+ [cytosol] + Phosphate [cytosol] + L-Serine [cytosol]
   Genes: k141_118_82

90. SKMt2
   H+ [extracellular space] + Shikimate [extracellular space] => H+ [cytosol] + Shikimate [cytosol]

91. Siderophore Mediated Iron Acquisition: Staphyloferrin A transport via ABC
   ATP [cytosol] + H2O [cytosol] + Iron bound extracellular staphyloferrin B [extracellular space] => ADP [cytosol] + Fe2+ [cytosol] + H+ [cytosol] + Phosphate [cytosol] + Staphyloferrin B [cytosol]
   Genes: k141_167_24

92. STFRNBt
   Staphyloferrin B [cytosol] => Staphyloferrin B [extracellular space]

93. Siderophore Mediated Iron Acquisition: Staphyloferrin B transport via ABC
   ATP [cytosol] + H2O [cytosol] + Iron bound extracellular staphyloferrin A [extracellular space] => ADP [cytosol] + Fe2+ [cytosol] + H+ [cytosol] + Phosphate [cytosol] + Staphyloferrin A [cytosol]
   Genes: k141_167_24

94. Siderophore Mediated Iron Acquisition: Staphyloferrin A export
   ATP [cytosol] + H2O [cytosol] + Staphyloferrin A [cytosol] => ADP [cytosol] + H+ [cytosol] + Phosphate [cytosol] + Staphyloferrin A [extracellular space]
   Genes: k141_167_24

95. Sulfate transport in via proton symport
   H+ [extracellular space] + Sulfate [extracellular space] => H+ [cytosol] + Sulfate [cytosol]
   Genes: k141_50_103

96. Spermidine transport via ABC system, EC 3.6.3.31
   ATP [cytosol] + H2O [cytosol] + Spermidine [extracellular space] => ADP [cytosol] + H+ [cytosol] + Phosphate [cytosol] + Spermidine [cytosol]
   Genes: k141_30_3 or k141_30_5 or (k141_30_3 and k141_30_4 and k141_30_5) or (k141_30_3 and k141_30_5 and k141_30_6)

97. Sucrose ABC transporter (periplasm)
   ATP [cytosol] + H2O [cytosol] + Sucrose [periplasm] => ADP [cytosol] + H+ [cytosol] + Phosphate [cytosol] + Sucrose [cytosol]
   Genes: k141_132_34

98. Sulfate transport via ABC system, EC 3.6.3.25
   ATP [cytosol] + H2O [cytosol] + Sulfate [extracellular space] => ADP [cytosol] + H+ [cytosol] + Phosphate [cytosol] + Sulfate [cytosol]
   Genes: k141_118_84 or k141_50_103 or k141_53_11

99. Sulfur diffusion
   Sulfur [extracellular space] <=> Sulfur [cytosol]
   Genes: none (spontaneous)

100. D-tartrate transport (transport mechanism unknown - evidence from biolog data)
   D-tartrate [extracellular space] <=> D-tartrate [cytosol]

101. Taurine transport via ABC system, EC 3.6.3.36
   ATP [cytosol] + H2O [cytosol] + Taurine [extracellular space] => ADP [cytosol] + H+ [cytosol] + Phosphate [cytosol] + Taurine [cytosol]
   Genes: k141_98_77

102. Thiamine transport via ABC system
   ATP [cytosol] + H2O [cytosol] + Thiamin [extracellular space] => ADP [cytosol] + H+ [cytosol] + Phosphate [cytosol] + Thiamin [cytosol]
   Genes: k141_115_15 or k141_181_51

103. Tetradecanoate transport via proton symport
   H+ [periplasm] + Tetradecanoate (n-C14:0) [periplasm] => H+ [cytosol] + Tetradecanoate (n-C14:0) [cytosol]

104. Urate permease
   H+ [extracellular space] + Urate [extracellular space] => H+ [cytosol] + Urate [cytosol]
   Genes: k141_86_4

105. Uracil transport in via proton symport
   H+ [extracellular space] + Uracil [extracellular space] => H+ [cytosol] + Uracil [cytosol]
   Genes: k141_86_4

106. L-valine transport via ABC system
   ATP [cytosol] + H2O [cytosol] + L-Valine [extracellular space] => ADP [cytosol] + H+ [cytosol] + Phosphate [cytosol] + L-Valine [cytosol]
   Genes: k141_118_82 or k141_118_84 or k141_127_22 or k141_139_58

107. L valine reversible transport via proton symport
   H+ [extracellular space] + L-Valine [extracellular space] => H+ [cytosol] + L-Valine [cytosol]
   Genes: k141_82_10

108. Xanthine transport in via proton symport
   H+ [extracellular space] + Xanthine [extracellular space] => H+ [cytosol] + Xanthine [cytosol]
   Genes: k141_86_4

109. Xylotriose ABC transport
   ATP [cytosol] + H2O [cytosol] + Xylotriose [extracellular space] => ADP [cytosol] + H+ [cytosol] + Phosphate [cytosol] + Xylotriose [cytosol]

110. Oligo-xylan ABC transport
   ATP [cytosol] + H2O [cytosol] + Xylan (4 backbone units, 1 glcur side chain) [extracellular space] => ADP [cytosol] + H+ [cytosol] + Phosphate [cytosol] + Xylan (4 backbone units, 1 glcur side chain) [cytosol]

111. Xylobiose ABC transport
   ATP [cytosol] + H2O [cytosol] + Xylobiose [extracellular space] => ADP [cytosol] + H+ [cytosol] + Phosphate [cytosol] + Xylobiose [cytosol]

112. D-xylose transport via ABC system
   ATP [cytosol] + H2O [cytosol] + D-Xylose [extracellular space] => ADP [cytosol] + H+ [cytosol] + Phosphate [cytosol] + D-Xylose [cytosol]
   Genes: k141_135_26

113. D-xylose transport in via proton symport
   H+ [extracellular space] + D-Xylose [extracellular space] => H+ [cytosol] + D-Xylose [cytosol]
   Genes: k141_108_58 or k141_173_20

114. Zinc transport via ABC system, EC 3.6.3.5
   ATP [cytosol] + H2O [cytosol] + Zinc [extracellular space] => ADP [cytosol] + H+ [cytosol] + Phosphate [cytosol] + Zinc [cytosol]
   Genes: k141_50_70 or k141_57_20 or (k141_135_41 and k141_98_21) or (k141_50_69 and k141_50_70) or (k141_50_70 and k141_98_21)

115. Facilitated diffusion
   Folate [extracellular space] => Folate [cytosol]
   Genes: k141_166_8 and k141_98_77

116. Acetoin transport via ABC system
   R Acetoin [extracellular space] + ATP [cytosol] + H2O [cytosol] => R Acetoin [cytosol] + ADP [cytosol] + H+ [cytosol] + Phosphate [cytosol]
   Genes: k141_2_8 or (k141_24_23 and k141_95_4)

117. Acetoin efflux  via ABC system
   R Acetoin [cytosol] + ATP [cytosol] + H2O [cytosol] => R Acetoin [extracellular space] + ADP [cytosol] + H+ [cytosol] + Phosphate [cytosol]
   Genes: k141_24_23 and k141_95_4

118. Choline transport via ABC system
   ATP [cytosol] + Choline [extracellular space] + H2O [cytosol] => ADP [cytosol] + Choline [cytosol] + H+ [cytosol] + Phosphate [cytosol]
   Genes: k141_132_34 or (k141_129_11 and k141_132_33 and k141_132_34)

119. T00114b
   ATP [cytosol] + Choline [cytosol] + H2O [cytosol] => ADP [cytosol] + Choline [extracellular space] + H+ [cytosol] + Phosphate [cytosol]
   Genes: k141_132_34

120. Cobalt (Co+2) transport via diffusion (extracellular to cytoplasm)
   Co2+ [cytosol] <=> Co2+ [extracellular space]
   Genes: k141_131_20 or k141_50_54 or k141_98_29

121. Cobalt transport via ABC system
   ATP [cytosol] + Co2+ [extracellular space] + H2O [cytosol] => ADP [cytosol] + Co2+ [cytosol] + H+ [cytosol] + Phosphate [cytosol]
   Genes: k141_108_1 or k141_50_123 or k141_98_77 or (k141_166_8 and k141_50_123)

122. Copper transport via ABC system, EC 3.6.3.4
   ATP [cytosol] + Copper [extracellular space] + H2O [cytosol] => ADP [cytosol] + Copper [cytosol] + H+ [cytosol] + Phosphate [cytosol]
   Genes: k141_162_59

123. Copper export via ATPase, EC 3.6.3.4
   ATP [cytosol] + Copper [cytosol] + H2O [cytosol] => ADP [cytosol] + Copper [extracellular space] + H+ [cytosol] + Phosphate [cytosol]
   Genes: k141_162_59

124. LACLt2
   L-Lactate [extracellular space] <=> L-Lactate [cytosol]
   Genes: k141_98_39

125. Malate HNa lactate antiporter
   2 H+ [extracellular space] + L-Lactate [cytosol] + L-Malate [extracellular space] + Sodium [cytosol] => 2 H+ [cytosol] + L-Lactate [extracellular space] + L-Malate [cytosol] + Sodium [extracellular space]
   Genes: k141_21_23

126. D-methionine transport via ABC system
   ATP [cytosol] + H2O [cytosol] + D-Methionine [extracellular space] => ADP [cytosol] + H+ [cytosol] + D-Methionine [cytosol] + Phosphate [cytosol]
   Genes: k141_127_22 or k141_132_34 or k141_136_41 or k141_144_31 or (k141_132_33 and k141_70_54)

127. Methionine antiporter
   H+ [extracellular space] + D-Methionine [cytosol] => H+ [cytosol] + D-Methionine [extracellular space]
   Genes: k141_167_51

128. Magnesium transport via ABC system, EC 3.6.3.2
   ATP [cytosol] + H2O [cytosol] + Magnesium [extracellular space] => ADP [cytosol] + H+ [cytosol] + Magnesium [cytosol] + Phosphate [cytosol]
   Genes: k141_131_20

129. Magnesium transport in/out via permease (no H+)
   Magnesium [cytosol] <=> Magnesium [extracellular space]
   Genes: k141_131_20 or k141_132_55 or k141_50_54 or k141_68_25 or k141_98_29

130. Manganese transport via ABC system, EC 3.6.3.35
   ATP [cytosol] + H2O [cytosol] + Manganese [extracellular space] => ADP [cytosol] + H+ [cytosol] + Manganese [cytosol] + Phosphate [cytosol]
   Genes: k141_162_36 or k141_50_70 or (k141_50_70 and k141_98_21)

131. Mn2t
   2 H+ [extracellular space] + Manganese [cytosol] => 2 H+ [cytosol] + Manganese [extracellular space]
   Genes: k141_98_71

132. Manganese transport in via proton symport
   H+ [extracellular space] + Manganese [extracellular space] => H+ [cytosol] + Manganese [cytosol]
   Genes: k141_98_71

133. Molybdate transport via ABC system, EC 3.6.3.29
   ATP [cytosol] + H2O [cytosol] + Molybdate [extracellular space] => ADP [cytosol] + H+ [cytosol] + Molybdate [cytosol] + Phosphate [cytosol]
   Genes: k141_144_31 and k141_30_5

134. T06232b, EC 3.6.3.29
   ATP [cytosol] + H2O [cytosol] + Molybdate [cytosol] => ADP [cytosol] + H+ [cytosol] + Molybdate [extracellular space] + Phosphate [cytosol]
   Genes: k141_144_31 and k141_30_5

135. Nickel transport via ABC system, EC 3.6.3.24
   ATP [cytosol] + H2O [cytosol] + Nickel [extracellular space] => ADP [cytosol] + H+ [cytosol] + Nickel [cytosol] + Phosphate [cytosol]
   Genes: k141_118_62 or k141_70_54

136. Nickel transport in/out via permease(noH+)
   Nickel [cytosol] <=> Nickel [extracellular space]
   Genes: k141_98_29

137. D-ribose transport via ABC system, EC 3.6.3.17
   ATP [cytosol] + H2O [cytosol] + D-Ribose [extracellular space] => ADP [cytosol] + H+ [cytosol] + Phosphate [cytosol] + D-Ribose [cytosol]
   Genes: k141_108_1 or k141_135_26 or (k141_118_12 and k141_135_26)

138. D ribose transport out via ABC system
   ATP [cytosol] + H2O [cytosol] + D-Ribose [cytosol] => ADP [cytosol] + H+ [cytosol] + Phosphate [cytosol] + D-Ribose [extracellular space]
   Genes: k141_108_1